iJDZ836_nc12v7 (ModelSEED/ModelSEEDDatabase): Reactions with no subsystem (part 5 of 5)
Organism: Neurospora crassa OR74A
1097 reactions and 309 genes.

reaction | equation | compartment | EC | gene rule | PMID
MANNKIN-RXN-L2R: MANNKIN-RXN | beta-D-mannose + ATP -> D-mannose 6-phosphate + ADP + H+ | cytosol | 2.7.1.7 | emp-1 [NCU02542] | -
MANNKIN-RXN-R2L: MANNKIN-RXN | D-mannose 6-phosphate + ADP + H+ -> beta-D-mannose + ATP | cytosol | 2.7.1.7 | emp-1 [NCU02542] | -
TRANS-RXN2T-18-CPD-10723/PROTON//CPD-10723/PROTON.35.-L2R[CCO-PM-FUNGI]: TRANS-RXN2T-18 | alpha-D-fructofuranose [extracellular space] + H+ [extracellular space] -> alpha-D-fructofuranose [cytosol] + H+ [cytosol] | several | - | - | -
TRANS-RXN2T-18-CPD-10726/PROTON//CPD-10726/PROTON.35.-L2R[CCO-PM-FUNGI]: TRANS-RXN2T-18 | beta-D-fructopyranose [extracellular space] + H+ [extracellular space] -> beta-D-fructopyranose [cytosol] + H+ [cytosol] | several | - | - | -
TRANS-RXN2T-18-CPD-10725/PROTON//CPD-10725/PROTON.35.-L2R[CCO-PM-FUNGI]: TRANS-RXN2T-18 | alpha-D-fructopyranose [extracellular space] + H+ [extracellular space] -> alpha-D-fructopyranose [cytosol] + H+ [cytosol] | several | - | - | -
TRANS-RXN2T-18-GALACTOSE/PROTON//GALACTOSE/PROTON.35.-L2R[CCO-PM-FUNGI]: TRANS-RXN2T-18 | beta-D-galactose [extracellular space] + H+ [extracellular space] -> beta-D-galactose [cytosol] + H+ [cytosol] | several | - | - | -
TRANS-RXN2T-18-ALPHA-D-GALACTOSE/PROTON//ALPHA-D-GALACTOSE/PROTON.51.-L2R[CCO-PM-FUNGI]: TRANS-RXN2T-18 | alpha-D-galactose [extracellular space] + H+ [extracellular space] -> alpha-D-galactose [cytosol] + H+ [cytosol] | several | - | - | -
TRANS-RXN2T-18-N-ACETYL-D-GLUCOSAMINE-1-P/PROTON//N-ACETYL-D-GLUCOSAMINE-1-P/PROTON.69.-L2R[CCO-PM-FUNGI]: TRANS-RXN2T-18 | N-acetyl-glucosamine-1-phosphate [extracellular space] + H+ [extracellular space] -> N-acetyl-glucosamine-1-phosphate [cytosol] + H+ [cytosol] | several | - | - | -
TRANS-RXN2T-18-GLYCERALD/PROTON//GLYCERALD/PROTON.35.-L2R[CCO-PM-FUNGI]: TRANS-RXN2T-18 | D-glyceraldehyde [extracellular space] + H+ [extracellular space] -> D-glyceraldehyde [cytosol] + H+ [cytosol] | several | - | - | -
TRANS-RXN2T-18-DIHYDROXYACETONE/PROTON//DIHYDROXYACETONE/PROTON.49.-L2R[CCO-PM-FUNGI]: TRANS-RXN2T-18 | dihydroxy-acetone [extracellular space] + H+ [extracellular space] -> dihydroxy-acetone [cytosol] + H+ [cytosol] | several | - | - | -
GLYCERONE-KINASE-RXN-L2R: GLYCERONE-KINASE-RXN | dihydroxy-acetone + ATP -> dihydroxyacetone phosphate + ADP + H+ | cytosol | 2.7.1.29 | dak-1 [NCU03779] or NCU04400 | -
TRANS-RXN2T-92-SORBITOL//SORBITOL.19.-L2R[CCO-PM-FUNGI]: TRANS-RXN2T-92 | D-sorbitol [extracellular space] -> D-sorbitol [cytosol] | several | - | - | -
TRANS-RXN2T-91-GLUCONATE/PROTON//GLUCONATE/PROTON.35.-L2R[CCO-PM-FUNGI]: TRANS-RXN2T-91 | D-gluconate [extracellular space] + H+ [extracellular space] -> D-gluconate [cytosol] + H+ [cytosol] | several | - | NCU16534 | -
RXN2T-494-L2R: RXN2T-494 | D-gluconate + NADP+ -> 5-dehydro-D-gluconate + NADPH + H+ | cytosol | 1.1.1.69 | NCU03693 or NCU04592 | -
RXN2T-494-R2L: RXN2T-494 | 5-dehydro-D-gluconate + NADPH + H+ -> D-gluconate + NADP+ | cytosol | 1.1.1.69 | NCU03693 or NCU04592 | -
RXN2T-495-L2R: RXN2T-495 | D-gluconate + NAD+ -> 5-dehydro-D-gluconate + NADH + H+ | cytosol | 1.1.1.69 | NCU03693 or NCU04592 | -
RXN2T-495-R2L: RXN2T-495 | 5-dehydro-D-gluconate + NADH + H+ -> D-gluconate + NAD+ | cytosol | 1.1.1.69 | NCU03693 or NCU04592 | -
TRANS-RXN2T-190-FUM//FUM.9.-L2R[CCO-EXTRACELLULAR]: TRANS-RXN2T-190 | fumarate [extracellular space] -> fumarate [cytosol] | several | - | NCU01514 | -
TRANS-RXN2T-82-L2R[CCO-MIT]: TRANS-RXN2T-82 | fumarate [cytosol] -> fumarate [mitochondrial lumen] | several | - | NCU08561 | -
TRANS-RXN2T-82-R2L[CCO-MIT]: TRANS-RXN2T-82 | fumarate [mitochondrial lumen] -> fumarate [cytosol] | several | - | NCU08561 | -
TRANS-RXN2T-346-L2R[CCO-EXTRACELLULAR]: TRANS-RXN2T-346 | propionate [extracellular space] -> propionate [cytosol] | several | - | - | -
TRANS-RXN2T-190-MAL//MAL.9.-L2R[CCO-EXTRACELLULAR]: TRANS-RXN2T-190 | (S)-malate [extracellular space] -> (S)-malate [cytosol] | several | - | NCU01514 | -
RXN2T-68-R2L[CCO-MIT]: RXN2T-68 | (S)-malate [cytosol] -> (S)-malate [mitochondrial lumen] | several | - | - | -
RXN2T-68-L2R[CCO-MIT]: RXN2T-68 | (S)-malate [mitochondrial lumen] -> (S)-malate [cytosol] | several | - | - | -
RXN2T-68-R2L[CCO-GLYOXYSOME]: RXN2T-68 | (S)-malate [cytosol] -> (S)-malate [glyoxysome] | several | - | - | -
RXN2T-68-L2R[CCO-GLYOXYSOME]: RXN2T-68 | (S)-malate [glyoxysome] -> (S)-malate [cytosol] | several | - | - | -
_3.4.13.5-RXN-ALA-GLY/WATER//L-ALPHA-ALANINE/GLY.35.-L2R[CCO-EXTRACELLULAR]: 3.4.13.5-RXN | ala-gly + H2O -> L-alanine + glycine | extracellular space | 3.4.13.5 | NCU03290 | -
TRANS-RXN2T-234-GLY/PROTON//GLY/PROTON.23.-L2R[CCO-EXTRACELLULAR]: TRANS-RXN2T-234 | glycine [extracellular space] + H+ [extracellular space] -> glycine [cytosol] + H+ [cytosol] | several | - | mtr [NCU06619] | -
TRANS-RXN2T-342-L2R[CCO-PM-FUNGI]: TRANS-RXN2T-342 | L-alanine [extracellular space] + H+ [extracellular space] -> L-alanine [cytosol] + H+ [cytosol] | several | - | mtr [NCU06619] or NCU05830 or NCU05776 or NCU05198 | -
_3.4.13.5-RXN-CPD-10814/WATER//GLY/PRO.25.-L2R[CCO-EXTRACELLULAR]: 3.4.13.5-RXN | glycylproline + H2O -> glycine + L-proline | extracellular space | 3.4.13.5 | NCU03290 | -
TRANS-RXN2T-11-L2R[CCO-PM-FUNGI]: TRANS-RXN2T-11 | L-proline [extracellular space] + H+ [extracellular space] -> L-proline [cytosol] + H+ [cytosol] | several | - | NCU00721 or NCU04468 | -
RXN2T-449-L2R: RXN2T-449 | NAD+ + L-proline -> (S)-1-pyrroline-5-carboxylate + NADH + 2 H+ | cytosol | 1.5.1.2 | pro-1 [NCU06471] | -
RXN2T-448-R2L: RXN2T-448 | (S)-1-pyrroline-5-carboxylate + NADPH + 2 H+ -> NADP+ + L-proline | cytosol | 1.5.1.2 | pro-1 [NCU06471] | -
RXN2T-449-R2L: RXN2T-449 | (S)-1-pyrroline-5-carboxylate + NADH + 2 H+ -> NAD+ + L-proline | cytosol | 1.5.1.2 | pro-1 [NCU06471] | -
_3.4.13.5-RXN-CPD-13390/WATER//MET/L-ALPHA-ALANINE.37.-L2R[CCO-EXTRACELLULAR]: 3.4.13.5-RXN | methionine-alanine dipeptide + H2O -> L-methionine + L-alanine | extracellular space | 3.4.13.5 | NCU03290 | -
TRANS-RXN2T-35-L2R[CCO-PM-FUNGI]: TRANS-RXN2T-35 | L-methionine [extracellular space] + H+ [extracellular space] -> L-methionine [cytosol] + H+ [cytosol] | several | - | NCU10675 or NCU07754 or NCU04942 or NCU02195 | -
_3.4.13.5-RXN-CPD-13393/WATER//GLY/MET.25.-L2R[CCO-EXTRACELLULAR]: 3.4.13.5-RXN | gly-met + H2O -> glycine + L-methionine | extracellular space | 3.4.13.5 | NCU03290 | -
_3.4.13.5-RXN-CPD-13394/WATER//GLY/GLN.25.-L2R[CCO-EXTRACELLULAR]: 3.4.13.5-RXN | gly-gln + H2O -> glycine + L-glutamine | extracellular space | 3.4.13.5 | NCU03290 | -
TRANS-RXN2T-276-L2R[CCO-PM-FUNGI]: TRANS-RXN2T-276 | L-glutamine [extracellular space] -> L-glutamine [cytosol] | several | - | nap-1 [NCU03815] | -
TRANS-RXN2T-266-L2R[CCO-MIT]: TRANS-RXN2T-266 | L-glutamine [cytosol] + H+ [cytosol] -> L-glutamine [mitochondrial lumen] + H+ [mitochondrial lumen] | several | - | mtr [NCU06619] | -
TRANS-RXN2T-49-GLN//GLN.9.-L2R[CCO-NUC-LUM]: TRANS-RXN2T-49 | L-glutamine [cytosol] -> L-glutamine [nuclear lumen] | several | - | nap-1 [NCU03815] | -
TRANS-RXN2T-234-GLN/PROTON//GLN/PROTON.23.-L2R[CCO-EXTRACELLULAR]: TRANS-RXN2T-234 | L-glutamine [extracellular space] + H+ [extracellular space] -> L-glutamine [cytosol] + H+ [cytosol] | several | - | mtr [NCU06619] | -
_3.4.13.5-RXN-CPD-13394/WATER//L-ALPHA-ALANINE/ASN.37.-L2R[CCO-EXTRACELLULAR]: 3.4.13.5-RXN | gly-gln + H2O -> L-alanine + L-asparagine | extracellular space | 3.4.13.5 | NCU03290 | -
TRANS-RXN2T-277-L2R[CCO-PM-FUNGI]: TRANS-RXN2T-277 | L-asparagine [extracellular space] -> L-asparagine [cytosol] | several | - | nap-1 [NCU03815] | -
TRANS-RXN2T-277-R2L[CCO-PM-FUNGI]: TRANS-RXN2T-277 | L-asparagine [cytosol] -> L-asparagine [extracellular space] | several | - | nap-1 [NCU03815] | -
_3.4.13.5-RXN-CPD-13395/WATER//ASN/GLY.25.-L2R[CCO-EXTRACELLULAR]: 3.4.13.5-RXN | gly-asn + H2O -> L-asparagine + glycine | extracellular space | 3.4.13.5 | NCU03290 | -
_3.4.13.5-RXN-CPD-13397/WATER//L-ALPHA-ALANINE/THR.37.-L2R[CCO-EXTRACELLULAR]: 3.4.13.5-RXN | ala-thr + H2O -> L-alanine + L-threonine | extracellular space | 3.4.13.5 | NCU03290 | -
TRANS-RXN2T-337-L2R[CCO-PM-FUNGI]: TRANS-RXN2T-337 | L-threonine [extracellular space] + H+ [extracellular space] -> L-threonine [cytosol] + H+ [cytosol] | several | - | mtr [NCU06619] or NCU05830 or NCU05776 or NCU05198 | -
THREODEHYD-RXN-L2R: THREODEHYD-RXN | L-threonine + NAD+ -> 2-amino-3-oxobutanoate + NADH + 2 H+ | cytosol | 1.1.1.103 | NCU00403 | -
AKBLIG-RXN-R2L: AKBLIG-RXN | 2-amino-3-oxobutanoate + coenzyme A + H+ -> glycine + acetyl-CoA | cytosol | 2.3.1.29 | NCU00447 | -
_3.4.13.5-RXN-CPD-13398/WATER//LEU/L-ALPHA-ALANINE.37.-L2R[CCO-EXTRACELLULAR]: 3.4.13.5-RXN | ala-leu + H2O -> L-leucine + L-alanine | extracellular space | 3.4.13.5 | NCU03290 | -
TRANS-RXN2T-341-L2R[CCO-PM-FUNGI]: TRANS-RXN2T-341 | L-leucine [extracellular space] + H+ [extracellular space] -> L-leucine [cytosol] + H+ [cytosol] | several | - | mtr [NCU06619] or NCU05830 or NCU05776 or NCU05198 | -
_3.4.13.5-RXN-CPD-13401/WATER//HIS/L-ALPHA-ALANINE.37.-L2R[CCO-EXTRACELLULAR]: 3.4.13.5-RXN | ala-his + H2O -> L-histidine + L-alanine | extracellular space | 3.4.13.5 | NCU03290 | -
TRANS-RXN2T-14-HIS/PROTON//HIS/PROTON.23.-L2R[CCO-PM-FUNGI]: TRANS-RXN2T-14 | L-histidine [extracellular space] + H+ [extracellular space] -> L-histidine [cytosol] + H+ [cytosol] | several | - | NCU05830 or mtr [NCU06619] or NCU05776 or NCU05198 | -
RXN-8001-R2L: RXN-8001 | L-histidine + 2 NADH + 3 H+ -> histidinol + 2 NAD+ + H2O | cytosol | 1.1.1.23 | his-3 [NCU03139] | -
RXN-8001-L2R: RXN-8001 | histidinol + 2 NAD+ + H2O -> L-histidine + 2 NADH + 3 H+ | cytosol | 1.1.1.23 | his-3 [NCU03139] | -
TRANS-RXN2T-139-HIS/PROTON//HIS/PROTON.23.-L2R[CCO-VAC-MEM]: TRANS-RXN2T-139 | L-histidine [cytosol] + H+ [vacuolar lumen] -> L-histidine [vacuolar lumen] + H+ [cytosol] | several | - | NCU06231 | -
_3.4.13.5-RXN-CPD-13403/WATER//GLN/L-ALPHA-ALANINE.37.-L2R[CCO-EXTRACELLULAR]: 3.4.13.5-RXN | ala-gln + H2O -> L-glutamine + L-alanine | extracellular space | 3.4.13.5 | NCU03290 | -
_3.4.13.5-RXN-CPD-13404/WATER//L-ALPHA-ALANINE/L-ASPARTATE.45.-L2R[CCO-EXTRACELLULAR]: 3.4.13.5-RXN | ala-asp + H2O -> L-alanine + L-aspartate | extracellular space | 3.4.13.5 | NCU03290 | -
TRANS-RXN2T-14-L-ASPARTATE/PROTON//L-ASPARTATE/PROTON.39.-L2R[CCO-PM-FUNGI]: TRANS-RXN2T-14 | L-aspartate [extracellular space] + H+ [extracellular space] -> L-aspartate [cytosol] + H+ [cytosol] | several | - | NCU05830 or mtr [NCU06619] or NCU05776 or NCU05198 | -
TRANS-RXN2T-49-L-ASPARTATE//L-ASPARTATE.25.-L2R[CCO-NUC-LUM]: TRANS-RXN2T-49 | L-aspartate [cytosol] -> L-aspartate [nuclear lumen] | several | - | nap-1 [NCU03815] | -
_3.4.13.5-RXN-CPD-13406/WATER//GLY/L-ASPARTATE.33.-L2R[CCO-EXTRACELLULAR]: 3.4.13.5-RXN | gly-asp + H2O -> glycine + L-aspartate | extracellular space | 3.4.13.5 | NCU03290 | -
_3.4.13.5-RXN-CPD-210/WATER//ARG/TYR.23.-L2R[CCO-EXTRACELLULAR]: 3.4.13.5-RXN | L-tyrosyl-L-arginine + H2O -> L-arginine + L-tyrosine | extracellular space | 3.4.13.5 | NCU03290 | -
TRANS-RXN2T-57-L2R[CCO-PM-FUNGI]: TRANS-RXN2T-57 | L-arginine [extracellular space] + H+ [cytosol] -> L-arginine [cytosol] + H+ [extracellular space] | several | - | NCU06231 or pmb [NCU05168] | -
TRANS-RXN2T-57-L2R[CCO-VAC-MEM]: TRANS-RXN2T-57 | L-arginine [cytosol] + H+ [vacuolar lumen] -> L-arginine [vacuolar lumen] + H+ [cytosol] | several | - | NCU06231 or pmb [NCU05168] | -
TRANS-RXN2T-335-L2R[CCO-PM-FUNGI]: TRANS-RXN2T-335 | L-tyrosine [extracellular space] + H+ [extracellular space] -> L-tyrosine [cytosol] + H+ [cytosol] | several | - | mtr [NCU06619] or NCU05830 or NCU05776 or NCU05198 | -
RXN2T-450-L2R: RXN2T-450 | L-tyrosine + H2O + oxygen -> 4-hydroxyphenylpyruvate + hydrogen peroxide + ammonia + H+ | cytosol | 1.4.3.2 | lao [NCU01066] or NCU01106 | -
_3.4.13.5-RXN-CPD-3569/WATER//GLT/GLY.24.-L2R[CCO-EXTRACELLULAR]: 3.4.13.5-RXN | glycyl-L-glutamate + H2O -> L-glutamate + glycine | extracellular space | 3.4.13.5 | NCU03290 | -
TRANS-RXN2T-275-L2R[CCO-PM-FUNGI]: TRANS-RXN2T-275 | L-glutamate [extracellular space] -> L-glutamate [cytosol] | several | - | nap-1 [NCU03815] | -
RXN-6102-L2R: RXN-6102 | L-glutamate + ATP + tetrahydrofolate -> ADP + phosphate + tetrahydrofolate-L-glutamate + H+ | cytosol | 6.3.2.17 | NCU01337 or NCU00893 or met-6 [NCU00892] | -
RXN-6102-R2L: RXN-6102 | ADP + phosphate + tetrahydrofolate-L-glutamate + H+ -> L-glutamate + ATP + tetrahydrofolate | cytosol | 6.3.2.17 | NCU01337 or NCU00893 or met-6 [NCU00892] | -
GLUTRACE-RXN-L2R: GLUTRACE-RXN | L-glutamate -> D-glutamate | cytosol | 5.1.1.3 | NCU07170 | -
GLUTRACE-RXN-R2L: GLUTRACE-RXN | D-glutamate -> L-glutamate | cytosol | 5.1.1.3 | NCU07170 | -
TRANS-RXN2T-275-L2R[CCO-MIT]: TRANS-RXN2T-275 | L-glutamate [cytosol] -> L-glutamate [mitochondrial lumen] | several | - | nap-1 [NCU03815] | -
TRANS-RXN2T-275-R2L[CCO-MIT]: TRANS-RXN2T-275 | L-glutamate [mitochondrial lumen] -> L-glutamate [cytosol] | several | - | nap-1 [NCU03815] | -
TRANS-RXN2T-275-R2L[CCO-PM-FUNGI]: TRANS-RXN2T-275 | L-glutamate [cytosol] -> L-glutamate [extracellular space] | several | - | nap-1 [NCU03815] | -
_3.4.13.5-RXN-CPD0-1445/WATER//GLT/L-ALPHA-ALANINE.37.-L2R[CCO-EXTRACELLULAR]: 3.4.13.5-RXN | L-Ala-L-Glu + H2O -> L-glutamate + L-alanine | extracellular space | 3.4.13.5 | NCU03290 | -
_3.4.13.5-RXN-GLYCYLGLYCINE/WATER//GLY/GLY.29.-L2R[CCO-EXTRACELLULAR]: 3.4.13.5-RXN | glycylglycine + H2O -> glycine + glycine | extracellular space | 3.4.13.5 | NCU03290 | -
TRANS-RXN2T-49-CARBAMYUL-L-ASPARTATE//CARBAMYUL-L-ASPARTATE.45.-R2L[CCO-NUC-LUM]: TRANS-RXN2T-49 | N-carbamoyl-L-aspartate [nuclear lumen] -> N-carbamoyl-L-aspartate [cytosol] | several | - | nap-1 [NCU03815] | -
TRANS-RXN2T-218-R2L[CCO-NUC-LUM]: TRANS-RXN2T-218 | H2O [cytosol] -> H2O [nuclear lumen] | several | - | NCU08052 (can also be spontaneous) | -
TRANS-RXN2T-49-GLT//GLT.9.-R2L[CCO-NUC-LUM]: TRANS-RXN2T-49 | L-glutamate [nuclear lumen] -> L-glutamate [cytosol] | several | - | nap-1 [NCU03815] | -
TRANS-RXN2T-157-L2R[CCO-NUC-LUM]: TRANS-RXN2T-157 | phosphate [nuclear lumen] -> phosphate [cytosol] | several | - | NCU07465 or NCU05390 | -
TRANS-RXN2T-225-L2R[CCO-NUC-LUM]: TRANS-RXN2T-225 | ADP [nuclear lumen] + ATP [cytosol] + H+ [nuclear lumen] -> ADP [cytosol] + ATP [nuclear lumen] + H+ [cytosol] | several | - | aac [NCU09477] | -
TRANS-RXN2T-236-L2R[CCO-NUC-LUM]: TRANS-RXN2T-236 | H+ [nuclear lumen] -> H+ [cytosol] | several | - | NCU00227 (can also be spontaneous) | -
TRANS-RXN2T-280-L2R[CCO-NUC-LUM]: TRANS-RXN2T-280 | ATP [cytosol] -> ATP [nuclear lumen] | several | - | rgf3 [NCU02131] or rgf1 [NCU00668] or NCU07578 or NCU00316 or cdc24 [NCU06067] | -
AMP-DEPHOSPHORYLATION-RXN-L2R: AMP-DEPHOSPHORYLATION-RXN | AMP + H2O -> adenosine + phosphate | cytosol | 3.1.3.5 | NCU04743 | -
_3.2.1.91-RXN-L2R[CCO-EXTRACELLULAR]: 3.2.1.91-RXN-L2R[CCO-EXTRACELLULAR] | a cellodextrin + 2 H2O -> 2 cellobiose | extracellular space | - | - | -
CARBOXY-CISCIS-MUCONATE-CYCLASE-RXN-L2R: CARBOXY-CISCIS-MUCONATE-CYCLASE-RXN | 3-carboxy-2,5-dihydro-5-oxofuran-2-acetate -> 3-carboxy-cis,cis-muconate + H+ | cytosol | 5.5.1.5 | cmc [NCU04071] | -
CARBOXY-CISCIS-MUCONATE-CYCLASE-RXN-R2L: CARBOXY-CISCIS-MUCONATE-CYCLASE-RXN | 3-carboxy-cis,cis-muconate + H+ -> 3-carboxy-2,5-dihydro-5-oxofuran-2-acetate | cytosol | 5.5.1.5 | cmc [NCU04071] | -
ACETOACETATE--COA-LIGASE-RXN-L2R: ACETOACETATE--COA-LIGASE-RXN | acetoacetate + ATP + coenzyme A -> acetoacetyl-CoA + diphosphate + AMP | cytosol | 6.2.1.16 | NCU00446 or NCU01378 | -
RXNI-2-R2L: RXNI-2 | succinate + acetoacetyl-CoA -> succinyl-CoA + acetoacetate | cytosol | 2.8.3.5 | NCU06881 or NCU08145 | -
RXNI-2-L2R: RXNI-2 | succinyl-CoA + acetoacetate -> succinate + acetoacetyl-CoA | cytosol | 2.8.3.5 | NCU06881 or NCU08145 | -
SUCCINYL-COA-HYDROLASE-RXN-R2L: SUCCINYL-COA-HYDROLASE-RXN | succinate + coenzyme A + H+ -> succinyl-CoA + H2O | cytosol | 3.1.2.3 | NCU00580 | -
SUCCINYL-COA-HYDROLASE-RXN-L2R: SUCCINYL-COA-HYDROLASE-RXN | succinyl-CoA + H2O -> succinate + coenzyme A + H+ | cytosol | 3.1.2.3 | NCU00580 | -
TRANS-RXN2T-83-L2R[CCO-MIT]: TRANS-RXN2T-83 | succinate [cytosol] -> succinate [mitochondrial lumen] | several | - | NCU08561 | -
TRANS-RXN2T-83-R2L[CCO-MIT]: TRANS-RXN2T-83 | succinate [mitochondrial lumen] -> succinate [cytosol] | several | - | NCU08561 | -
TRANS-RXN2T-83-L2R[CCO-GLYOXYSOME]: TRANS-RXN2T-83 | succinate [cytosol] -> succinate [glyoxysome] | several | - | NCU08561 | -
TRANS-RXN2T-83-R2L[CCO-GLYOXYSOME]: TRANS-RXN2T-83 | succinate [glyoxysome] -> succinate [cytosol] | several | - | NCU08561 | -
TRANS-RXN2T-262-L2R[CCO-MIT]: TRANS-RXN2T-262 | succinate [mitochondrial lumen] + ubiquinone-9 [cytosol] -> ubiquinol-9 [cytosol] + fumarate [mitochondrial lumen] | several | 1.3.5.1 | tca-10 [NCU00959] and tca-12 [NCU08336] and tca-11 [NCU07756] and tca-13 [NCU03031] | -
TRANS-RXN2T-263-L2R[CCO-MIT]: TRANS-RXN2T-263 | succinate [mitochondrial lumen] + ubiquinone-8 [cytosol] -> ubiquinol-8 [cytosol] + fumarate [mitochondrial lumen] | several | 1.3.5.1 | tca-10 [NCU00959] and tca-12 [NCU08336] and tca-11 [NCU07756] and tca-13 [NCU03031] | -
TRANS-RXN2T-264-L2R[CCO-MIT]: TRANS-RXN2T-264 | succinate [mitochondrial lumen] + ubiquinone-6 [cytosol] -> ubiquinol-6 [cytosol] + fumarate [mitochondrial lumen] | several | 1.3.5.1 | tca-10 [NCU00959] and tca-12 [NCU08336] and tca-11 [NCU07756] and tca-13 [NCU03031] | -
_3-HYDROXYBUTYRATE-DEHYDROGENASE-RXN-R2L: 3-HYDROXYBUTYRATE-DEHYDROGENASE-RXN | NADH + acetoacetate + H+ -> NAD+ + (R)-3-hydroxybutanoate | cytosol | 1.1.1.30 | NCU02922 or NCU01904 or oar1 [NCU03525] | -
_3-HYDROXYBUTYRATE-DEHYDROGENASE-RXN-L2R: 3-HYDROXYBUTYRATE-DEHYDROGENASE-RXN | NAD+ + (R)-3-hydroxybutanoate -> NADH + acetoacetate + H+ | cytosol | 1.1.1.30 | NCU02922 or NCU01904 or oar1 [NCU03525] | -
DCMP-DEAMINASE-RXN-L2R: DCMP-DEAMINASE-RXN | dCMP + H2O -> ammonia + dUMP | cytosol | 3.5.4.12 | NCU06673 | -
RXN2T-149-R2L: RXN2T-149 | dUMP + phosphate + H+ -> dUDP + H2O | cytosol | 3.6.1.6 | NCU08027 | -
RXN2T-149-L2R: RXN2T-149 | dUDP + H2O -> dUMP + phosphate + H+ | cytosol | 3.6.1.6 | NCU08027 | -
TRANS-RXN2T-295-L2R[CCO-GLYOXYSOME]: TRANS-RXN2T-295 | dUMP [cytosol] -> dUMP [glyoxysome] | several | - | NCU07578 | -
TRANS-RXN2T-295-R2L[CCO-GLYOXYSOME]: TRANS-RXN2T-295 | dUMP [glyoxysome] -> dUMP [cytosol] | several | - | NCU07578 | -
TRANS-RXN2T-295-L2R[CCO-MIT]: TRANS-RXN2T-295 | dUMP [cytosol] -> dUMP [mitochondrial lumen] | several | - | rgf3 [NCU02131] or rgf1 [NCU00668] or NCU07578 or NCU00316 or cdc24 [NCU06067] | -
TRANS-RXN2T-295-R2L[CCO-MIT]: TRANS-RXN2T-295 | dUMP [mitochondrial lumen] -> dUMP [cytosol] | several | - | rgf3 [NCU02131] or rgf1 [NCU00668] or NCU07578 or NCU00316 or cdc24 [NCU06067] | -
TRANS-RXN2T-298-L2R[CCO-GLYOXYSOME]: TRANS-RXN2T-298 | dUDP [cytosol] -> dUDP [glyoxysome] | several | - | NCU07578 | -
TRANS-RXN2T-298-R2L[CCO-GLYOXYSOME]: TRANS-RXN2T-298 | dUDP [glyoxysome] -> dUDP [cytosol] | several | - | NCU07578 | -
TRANS-RXN2T-298-L2R[CCO-MIT]: TRANS-RXN2T-298 | dUDP [cytosol] -> dUDP [mitochondrial lumen] | several | - | rgf3 [NCU02131] or rgf1 [NCU00668] or NCU07578 or NCU00316 or cdc24 [NCU06067] | -
TRANS-RXN2T-298-R2L[CCO-MIT]: TRANS-RXN2T-298 | dUDP [mitochondrial lumen] -> dUDP [cytosol] | several | - | rgf3 [NCU02131] or rgf1 [NCU00668] or NCU07578 or NCU00316 or cdc24 [NCU06067] | -
ALLYSINE-DEHYDROG-RXN-L2R: ALLYSINE-DEHYDROG-RXN | 2-aminoadipate-6-semialdehyde + NAD+ + H2O -> 2-aminoadipate + NADH + H+ | cytosol | 1.2.1.31 | lys-3 [NCU03010] | -
ALLYSINE-DEHYDROG-RXN-R2L: ALLYSINE-DEHYDROG-RXN | 2-aminoadipate + NADH + H+ -> 2-aminoadipate-6-semialdehyde + NAD+ + H2O | cytosol | 1.2.1.31 | lys-3 [NCU03010] | -
RXN2T-464-L2R: RXN2T-464 | NADP+ + 2-aminoadipate-6-semialdehyde + H2O -> NADPH + 2-aminoadipate + H+ | cytosol | 1.2.1.31 | lys-3 [NCU03010] | -
RXN2T-461-R2L: RXN2T-461 | NADPH + 2-aminoadipate + H+ -> NADP+ + delta1-piperideine-6-carboxylate + 2 H2O | cytosol | 1.2.1.31 | lys-3 [NCU03010] | -
RXN2T-464-R2L: RXN2T-464 | NADPH + 2-aminoadipate + H+ -> NADP+ + 2-aminoadipate-6-semialdehyde + H2O | cytosol | 1.2.1.31 | lys-3 [NCU03010] | -
AMINO-CARBOXYMUCONATE-SEMIALDEHYDE-RXN-L2R: AMINO-CARBOXYMUCONATE-SEMIALDEHYDE-RXN | aminocarboxymuconate semialdehyde + H+ -> 2-aminomuconate semialdehyde + CO2 | cytosol | 4.1.1.45 | NCU09844 or NCU06058 or NCU06417 | -
AMINO-CARBOXYMUCONATE-SEMIALDEHYDE-RXN-R2L: AMINO-CARBOXYMUCONATE-SEMIALDEHYDE-RXN | 2-aminomuconate semialdehyde + CO2 -> aminocarboxymuconate semialdehyde + H+ | cytosol | 4.1.1.45 | NCU09844 or NCU06058 or NCU06417 | -
HEMEOSYN-RXN-L2R: HEMEOSYN-RXN | protoheme IX + (2E,6E)-farnesyl diphosphate + H2O -> heme o + diphosphate | cytosol | 2.5.1.- | NCU06141 | -
HEMEOSYN-RXN-R2L: HEMEOSYN-RXN | heme o + diphosphate -> protoheme IX + (2E,6E)-farnesyl diphosphate + H2O | cytosol | 2.5.1.- | NCU06141 | -
GSAAMINOTRANS-RXN-L2R: GSAAMINOTRANS-RXN | glutamate-1-semialdehyde -> 5-amino-levulinate | cytosol | 5.4.3.8 | NCU09304 | -
GSAAMINOTRANS-RXN-R2L: GSAAMINOTRANS-RXN | 5-amino-levulinate -> glutamate-1-semialdehyde | cytosol | 5.4.3.8 | NCU09304 | -
TRANS-RXN2T-154-L2R[CCO-MIT]: TRANS-RXN2T-154 | 2-oxoglutarate [mitochondrial lumen] -> 2-oxoglutarate [cytosol] | several | - | NCU04837 | -
TRANS-RXN2T-191-L2R[CCO-MIT]: TRANS-RXN2T-191 | citrate [mitochondrial lumen] + 2-oxoglutarate [cytosol] -> citrate [cytosol] + 2-oxoglutarate [mitochondrial lumen] | several | - | NCU01689 | -
TRANS-RXN2T-191-R2L[CCO-MIT]: TRANS-RXN2T-191 | citrate [cytosol] + 2-oxoglutarate [mitochondrial lumen] -> citrate [mitochondrial lumen] + 2-oxoglutarate [cytosol] | several | - | NCU01689 | -
TRANS-RXN2T-265-L2R[CCO-MIT]: TRANS-RXN2T-265 | D-threo-isocitrate [cytosol] + citrate [mitochondrial lumen] -> D-threo-isocitrate [mitochondrial lumen] + citrate [cytosol] | several | - | NCU05075 | -
TRANS-RXN2T-265-R2L[CCO-GLYOXYSOME]: TRANS-RXN2T-265 | D-threo-isocitrate [glyoxysome] + citrate [cytosol] -> D-threo-isocitrate [cytosol] + citrate [glyoxysome] | several | - | NCU05075 | -
TRANS-RXN2T-265-L2R[CCO-GLYOXYSOME]: TRANS-RXN2T-265 | D-threo-isocitrate [cytosol] + citrate [glyoxysome] -> D-threo-isocitrate [glyoxysome] + citrate [cytosol] | several | - | NCU05075 | -
TRANS-RXN2T-265-R2L[CCO-MIT]: TRANS-RXN2T-265 | D-threo-isocitrate [mitochondrial lumen] + citrate [cytosol] -> D-threo-isocitrate [cytosol] + citrate [mitochondrial lumen] | several | - | NCU05075 | -
RNAComposition | 0.54 CTP + 0.58 GTP + 0.47 UTP + 0.41 ATP -> Ribonucleotides | cytosol | - | - | -
HYDROXYMETHYLGLUTARYL-COA-HYDROLASE-RXN-L2R: HYDROXYMETHYLGLUTARYL-COA-HYDROLASE-RXN | (S)-3-hydroxy-3-methylglutaryl-CoA + H2O -> 3-hydroxy-3-methylglutarate + coenzyme A + H+ | cytosol | 3.1.2.5 | - | -
HYDROXYMETHYLGLUTARYL-COA-HYDROLASE-RXN-R2L: HYDROXYMETHYLGLUTARYL-COA-HYDROLASE-RXN | 3-hydroxy-3-methylglutarate + coenzyme A + H+ -> (S)-3-hydroxy-3-methylglutaryl-CoA + H2O | cytosol | 3.1.2.5 | - | -
TRANS-RXN2T-260-L2R[CCO-EXTRACELLULAR]: TRANS-RXN2T-260 | ethanol [cytosol] -> ethanol [extracellular space] | several | - | none (spontaneous) | -
TRANS-RXN2T-260-R2L[CCO-EXTRACELLULAR]: TRANS-RXN2T-260 | ethanol [extracellular space] -> ethanol [cytosol] | several | - | none (spontaneous) | -
TRANS-RXN2T-261-L2R[CCO-EXTRACELLULAR]: TRANS-RXN2T-261 | xylitol -> xylitol | extracellular space | - | none (spontaneous) | -
TRANS-RXN2T-261-R2L[CCO-EXTRACELLULAR]: TRANS-RXN2T-261 | xylitol -> xylitol | extracellular space | - | none (spontaneous) | -
RXN2T-108-L2R: RXN2T-108 | palmitoyl-CoA + oxygen -> hydrogen peroxide + trans-hexadec-2-enoyl-CoA | cytosol | 1.3.3.6 | - | -
RXN2T-455-R2L: RXN2T-455 | NADPH + trans-hexadec-2-enoyl-CoA + H+ -> NADP+ + palmitoyl-CoA | cytosol | 1.3.1.38 | NCU00655 | -
RXN2T-140-L2R: RXN2T-140 | UTP + H2O -> UDP + phosphate + H+ | cytosol | 3.6.1.15 | NCU01612 or NCU05802 or NCU01441 or NCU03808 or NCU06318 or NCU02728 or NCU08928 or NCU01143 | -
RXN2T-141-L2R: RXN2T-141 | CTP + H2O -> CDP + phosphate + H+ | cytosol | 3.6.1.15 | NCU01612 or NCU05802 or NCU01441 or NCU03808 or NCU06318 or NCU02728 or NCU08928 or NCU01143 | -
RXN2T-142-L2R: RXN2T-142 | dTTP + H2O -> dTDP + phosphate + H+ | cytosol | 3.6.1.15 | NCU01612 or NCU05802 or NCU01441 or NCU03808 or NCU06318 or NCU02728 or NCU08928 or NCU01143 | -
RXN2T-158-L2R: RXN2T-158 | dTDP + H2O -> dTMP + phosphate + H+ | cytosol | 3.6.1.6 | NCU08027 | -
RXN2T-158-R2L: RXN2T-158 | dTMP + phosphate + H+ -> dTDP + H2O | cytosol | 3.6.1.6 | NCU08027 | -
TRANS-RXN2T-297-L2R[CCO-GLYOXYSOME]: TRANS-RXN2T-297 | dTDP [cytosol] -> dTDP [glyoxysome] | several | - | NCU07578 | -
TRANS-RXN2T-297-R2L[CCO-GLYOXYSOME]: TRANS-RXN2T-297 | dTDP [glyoxysome] -> dTDP [cytosol] | several | - | NCU07578 | -
TRANS-RXN2T-297-L2R[CCO-MIT]: TRANS-RXN2T-297 | dTDP [cytosol] -> dTDP [mitochondrial lumen] | several | - | rgf3 [NCU02131] or rgf1 [NCU00668] or NCU07578 or NCU00316 or cdc24 [NCU06067] | -
TRANS-RXN2T-297-R2L[CCO-MIT]: TRANS-RXN2T-297 | dTDP [mitochondrial lumen] -> dTDP [cytosol] | several | - | rgf3 [NCU02131] or rgf1 [NCU00668] or NCU07578 or NCU00316 or cdc24 [NCU06067] | -
TRANS-RXN2T-294-L2R[CCO-GLYOXYSOME]: TRANS-RXN2T-294 | dTMP [cytosol] -> dTMP [glyoxysome] | several | - | NCU07578 | -
TRANS-RXN2T-294-R2L[CCO-GLYOXYSOME]: TRANS-RXN2T-294 | dTMP [glyoxysome] -> dTMP [cytosol] | several | - | NCU07578 | -
TRANS-RXN2T-294-L2R[CCO-MIT]: TRANS-RXN2T-294 | dTMP [cytosol] -> dTMP [mitochondrial lumen] | several | - | rgf3 [NCU02131] or rgf1 [NCU00668] or NCU07578 or NCU00316 or cdc24 [NCU06067] | -
TRANS-RXN2T-294-R2L[CCO-MIT]: TRANS-RXN2T-294 | dTMP [mitochondrial lumen] -> dTMP [cytosol] | several | - | rgf3 [NCU02131] or rgf1 [NCU00668] or NCU07578 or NCU00316 or cdc24 [NCU06067] | -
RXN2T-143-L2R: RXN2T-143 | dUTP + H2O -> dUDP + phosphate + H+ | cytosol | 3.6.1.15 | NCU01612 or NCU05802 or NCU01441 or NCU03808 or NCU06318 or NCU02728 or NCU08928 or NCU01143 | -
RXN2T-144-L2R: RXN2T-144 | dCTP + H2O -> dCDP + phosphate + H+ | cytosol | 3.6.1.15 | NCU01612 or NCU05802 or NCU01441 or NCU03808 or NCU06318 or NCU02728 or NCU08928 or NCU01143 | -
RXN2T-150-L2R: RXN2T-150 | dCDP + H2O -> dCMP + phosphate + H+ | cytosol | 3.6.1.6 | NCU08027 | -
RXN2T-150-R2L: RXN2T-150 | dCMP + phosphate + H+ -> dCDP + H2O | cytosol | 3.6.1.6 | NCU08027 | -
TRANS-RXN2T-300-L2R[CCO-GLYOXYSOME]: TRANS-RXN2T-300 | dCDP [cytosol] -> dCDP [glyoxysome] | several | - | NCU07578 | -
TRANS-RXN2T-300-R2L[CCO-GLYOXYSOME]: TRANS-RXN2T-300 | dCDP [glyoxysome] -> dCDP [cytosol] | several | - | NCU07578 | -
TRANS-RXN2T-300-L2R[CCO-MIT]: TRANS-RXN2T-300 | dCDP [cytosol] -> dCDP [mitochondrial lumen] | several | - | rgf3 [NCU02131] or rgf1 [NCU00668] or NCU07578 or NCU00316 or cdc24 [NCU06067] | -
TRANS-RXN2T-300-R2L[CCO-MIT]: TRANS-RXN2T-300 | dCDP [mitochondrial lumen] -> dCDP [cytosol] | several | - | rgf3 [NCU02131] or rgf1 [NCU00668] or NCU07578 or NCU00316 or cdc24 [NCU06067] | -
TRANS-RXN2T-296-L2R[CCO-GLYOXYSOME]: TRANS-RXN2T-296 | dCMP [cytosol] -> dCMP [glyoxysome] | several | - | NCU07578 | -
TRANS-RXN2T-296-R2L[CCO-GLYOXYSOME]: TRANS-RXN2T-296 | dCMP [glyoxysome] -> dCMP [cytosol] | several | - | NCU07578 | -
TRANS-RXN2T-296-L2R[CCO-MIT]: TRANS-RXN2T-296 | dCMP [cytosol] -> dCMP [mitochondrial lumen] | several | - | rgf3 [NCU02131] or rgf1 [NCU00668] or NCU07578 or NCU00316 or cdc24 [NCU06067] | -
TRANS-RXN2T-296-R2L[CCO-MIT]: TRANS-RXN2T-296 | dCMP [mitochondrial lumen] -> dCMP [cytosol] | several | - | rgf3 [NCU02131] or rgf1 [NCU00668] or NCU07578 or NCU00316 or cdc24 [NCU06067] | -
RXN2T-145-L2R: RXN2T-145 | dATP + H2O -> 2'-deoxyadenosine-5'-diphosphate + phosphate + H+ | cytosol | 3.6.1.15 | NCU01612 or NCU05802 or NCU01441 or NCU03808 or NCU06318 or NCU02728 or NCU08928 or NCU01143 | -
TRANS-RXN2T-301-L2R[CCO-GLYOXYSOME]: TRANS-RXN2T-301 | 2'-deoxyadenosine-5'-diphosphate [cytosol] -> 2'-deoxyadenosine-5'-diphosphate [glyoxysome] | several | - | NCU07578 | -
TRANS-RXN2T-301-R2L[CCO-GLYOXYSOME]: TRANS-RXN2T-301 | 2'-deoxyadenosine-5'-diphosphate [glyoxysome] -> 2'-deoxyadenosine-5'-diphosphate [cytosol] | several | - | NCU07578 | -
TRANS-RXN2T-301-L2R[CCO-MIT]: TRANS-RXN2T-301 | 2'-deoxyadenosine-5'-diphosphate [cytosol] -> 2'-deoxyadenosine-5'-diphosphate [mitochondrial lumen] | several | - | rgf3 [NCU02131] or rgf1 [NCU00668] or NCU07578 or NCU00316 or cdc24 [NCU06067] | -
TRANS-RXN2T-301-R2L[CCO-MIT]: TRANS-RXN2T-301 | 2'-deoxyadenosine-5'-diphosphate [mitochondrial lumen] -> 2'-deoxyadenosine-5'-diphosphate [cytosol] | several | - | rgf3 [NCU02131] or rgf1 [NCU00668] or NCU07578 or NCU00316 or cdc24 [NCU06067] | -
TRANS-RXN2T-278-L2R[CCO-GLYOXYSOME]: TRANS-RXN2T-278 | UTP [cytosol] -> UTP [glyoxysome] | several | - | NCU07578 | -
TRANS-RXN2T-278-R2L[CCO-GLYOXYSOME]: TRANS-RXN2T-278 | UTP [glyoxysome] -> UTP [cytosol] | several | - | NCU07578 | -
TRANS-RXN2T-278-L2R[CCO-MIT]: TRANS-RXN2T-278 | UTP [cytosol] -> UTP [mitochondrial lumen] | several | - | rgf3 [NCU02131] or rgf1 [NCU00668] or NCU07578 or NCU00316 or cdc24 [NCU06067] | -
TRANS-RXN2T-278-R2L[CCO-MIT]: TRANS-RXN2T-278 | UTP [mitochondrial lumen] -> UTP [cytosol] | several | - | rgf3 [NCU02131] or rgf1 [NCU00668] or NCU07578 or NCU00316 or cdc24 [NCU06067] | -
TRANS-RXN2T-279-L2R[CCO-GLYOXYSOME]: TRANS-RXN2T-279 | CTP [cytosol] -> CTP [glyoxysome] | several | - | NCU07578 | -
TRANS-RXN2T-279-R2L[CCO-GLYOXYSOME]: TRANS-RXN2T-279 | CTP [glyoxysome] -> CTP [cytosol] | several | - | NCU07578 | -
TRANS-RXN2T-279-L2R[CCO-MIT]: TRANS-RXN2T-279 | CTP [cytosol] -> CTP [mitochondrial lumen] | several | - | rgf3 [NCU02131] or rgf1 [NCU00668] or NCU07578 or NCU00316 or cdc24 [NCU06067] | -
TRANS-RXN2T-279-R2L[CCO-MIT]: TRANS-RXN2T-279 | CTP [mitochondrial lumen] -> CTP [cytosol] | several | - | rgf3 [NCU02131] or rgf1 [NCU00668] or NCU07578 or NCU00316 or cdc24 [NCU06067] | -
TRANS-RXN2T-289-L2R[CCO-GLYOXYSOME]: TRANS-RXN2T-289 | dTTP [cytosol] -> dTTP [glyoxysome] | several | - | NCU07578 | -
TRANS-RXN2T-289-R2L[CCO-GLYOXYSOME]: TRANS-RXN2T-289 | dTTP [glyoxysome] -> dTTP [cytosol] | several | - | NCU07578 | -
TRANS-RXN2T-289-L2R[CCO-MIT]: TRANS-RXN2T-289 | dTTP [cytosol] -> dTTP [mitochondrial lumen] | several | - | rgf3 [NCU02131] or rgf1 [NCU00668] or NCU07578 or NCU00316 or cdc24 [NCU06067] | -
TRANS-RXN2T-289-R2L[CCO-MIT]: TRANS-RXN2T-289 | dTTP [mitochondrial lumen] -> dTTP [cytosol] | several | - | rgf3 [NCU02131] or rgf1 [NCU00668] or NCU07578 or NCU00316 or cdc24 [NCU06067] | -
TRANS-RXN2T-290-L2R[CCO-GLYOXYSOME]: TRANS-RXN2T-290 | dUTP [cytosol] -> dUTP [glyoxysome] | several | - | NCU07578 | -
TRANS-RXN2T-290-R2L[CCO-GLYOXYSOME]: TRANS-RXN2T-290 | dUTP [glyoxysome] -> dUTP [cytosol] | several | - | NCU07578 | -
TRANS-RXN2T-290-L2R[CCO-MIT]: TRANS-RXN2T-290 | dUTP [cytosol] -> dUTP [mitochondrial lumen] | several | - | rgf3 [NCU02131] or rgf1 [NCU00668] or NCU07578 or NCU00316 or cdc24 [NCU06067] | -
TRANS-RXN2T-290-R2L[CCO-MIT]: TRANS-RXN2T-290 | dUTP [mitochondrial lumen] -> dUTP [cytosol] | several | - | rgf3 [NCU02131] or rgf1 [NCU00668] or NCU07578 or NCU00316 or cdc24 [NCU06067] | -
TRANS-RXN2T-292-L2R[CCO-GLYOXYSOME]: TRANS-RXN2T-292 | dCTP [cytosol] -> dCTP [glyoxysome] | several | - | NCU07578 | -
TRANS-RXN2T-292-R2L[CCO-GLYOXYSOME]: TRANS-RXN2T-292 | dCTP [glyoxysome] -> dCTP [cytosol] | several | - | NCU07578 | -
TRANS-RXN2T-292-L2R[CCO-MIT]: TRANS-RXN2T-292 | dCTP [cytosol] -> dCTP [mitochondrial lumen] | several | - | rgf3 [NCU02131] or rgf1 [NCU00668] or NCU07578 or NCU00316 or cdc24 [NCU06067] | -
TRANS-RXN2T-292-R2L[CCO-MIT]: TRANS-RXN2T-292 | dCTP [mitochondrial lumen] -> dCTP [cytosol] | several | - | rgf3 [NCU02131] or rgf1 [NCU00668] or NCU07578 or NCU00316 or cdc24 [NCU06067] | -
TRANS-RXN2T-293-L2R[CCO-GLYOXYSOME]: TRANS-RXN2T-293 | dATP [cytosol] -> dATP [glyoxysome] | several | - | NCU07578 | -
TRANS-RXN2T-293-R2L[CCO-GLYOXYSOME]: TRANS-RXN2T-293 | dATP [glyoxysome] -> dATP [cytosol] | several | - | NCU07578 | -
TRANS-RXN2T-293-L2R[CCO-MIT]: TRANS-RXN2T-293 | dATP [cytosol] -> dATP [mitochondrial lumen] | several | - | rgf3 [NCU02131] or rgf1 [NCU00668] or NCU07578 or NCU00316 or cdc24 [NCU06067] | -
TRANS-RXN2T-293-R2L[CCO-MIT]: TRANS-RXN2T-293 | dATP [mitochondrial lumen] -> dATP [cytosol] | several | - | rgf3 [NCU02131] or rgf1 [NCU00668] or NCU07578 or NCU00316 or cdc24 [NCU06067] | -
TRANS-RXN2T-308-L2R[CCO-GLYOXYSOME]: TRANS-RXN2T-308 | behenate [cytosol] -> behenate [glyoxysome] | several | - | NCU06032 | -
TRANS-RXN2T-308-R2L[CCO-GLYOXYSOME]: TRANS-RXN2T-308 | behenate [glyoxysome] -> behenate [cytosol] | several | - | NCU06032 | -
TRANS-RXN2T-312-L2R[CCO-GLYOXYSOME]: TRANS-RXN2T-312 | 18-hydroxylinoleate [cytosol] -> 18-hydroxylinoleate [glyoxysome] | several | - | NCU06032 | -
TRANS-RXN2T-312-R2L[CCO-GLYOXYSOME]: TRANS-RXN2T-312 | 18-hydroxylinoleate [glyoxysome] -> 18-hydroxylinoleate [cytosol] | several | - | NCU06032 | -
TRANS-RXN2T-314-L2R[CCO-GLYOXYSOME]: TRANS-RXN2T-314 | omega-hydroxy behenate [cytosol] -> omega-hydroxy behenate [glyoxysome] | several | - | NCU06032 | -
TRANS-RXN2T-314-R2L[CCO-GLYOXYSOME]: TRANS-RXN2T-314 | omega-hydroxy behenate [glyoxysome] -> omega-hydroxy behenate [cytosol] | several | - | NCU06032 | -
TRANS-RXN2T-315-L2R[CCO-GLYOXYSOME]: TRANS-RXN2T-315 | 18-hydroxyoleate [cytosol] -> 18-hydroxyoleate [glyoxysome] | several | - | NCU06032 | -
TRANS-RXN2T-315-R2L[CCO-GLYOXYSOME]: TRANS-RXN2T-315 | 18-hydroxyoleate [glyoxysome] -> 18-hydroxyoleate [cytosol] | several | - | NCU06032 | -
TRANS-RXN2T-316-L2R[CCO-GLYOXYSOME]: TRANS-RXN2T-316 | 16-hydroxypalmitate [cytosol] -> 16-hydroxypalmitate [glyoxysome] | several | - | NCU06032 | -
TRANS-RXN2T-316-R2L[CCO-GLYOXYSOME]: TRANS-RXN2T-316 | 16-hydroxypalmitate [glyoxysome] -> 16-hydroxypalmitate [cytosol] | several | - | NCU06032 | -
TRANS-RXN2T-317-L2R[CCO-GLYOXYSOME]: TRANS-RXN2T-317 | 16-oxo-palmitate [cytosol] -> 16-oxo-palmitate [glyoxysome] | several | - | NCU06032 | -
TRANS-RXN2T-317-R2L[CCO-GLYOXYSOME]: TRANS-RXN2T-317 | 16-oxo-palmitate [glyoxysome] -> 16-oxo-palmitate [cytosol] | several | - | NCU06032 | -
TRANS-RXN2T-318-L2R[CCO-GLYOXYSOME]: TRANS-RXN2T-318 | 18-oxo-oleate [cytosol] -> 18-oxo-oleate [glyoxysome] | several | - | NCU06032 | -
TRANS-RXN2T-318-R2L[CCO-GLYOXYSOME]: TRANS-RXN2T-318 | 18-oxo-oleate [glyoxysome] -> 18-oxo-oleate [cytosol] | several | - | NCU06032 | -
TRANS-RXN2T-327-L2R[CCO-GLYOXYSOME]: TRANS-RXN2T-327 | arachidonate [cytosol] -> arachidonate [glyoxysome] | several | - | NCU06032 | -
TRANS-RXN2T-327-R2L[CCO-GLYOXYSOME]: TRANS-RXN2T-327 | arachidonate [glyoxysome] -> arachidonate [cytosol] | several | - | NCU06032 | -
TRANS-RXN2T-330-L2R[CCO-GLYOXYSOME]: TRANS-RXN2T-330 | 13(S)-hydroperoxyoctadeca-9,11-dienoate [cytosol] -> 13(S)-hydroperoxyoctadeca-9,11-dienoate [glyoxysome] | several | - | NCU06032 | -
TRANS-RXN2T-330-R2L[CCO-GLYOXYSOME]: TRANS-RXN2T-330 | 13(S)-hydroperoxyoctadeca-9,11-dienoate [glyoxysome] -> 13(S)-hydroperoxyoctadeca-9,11-dienoate [cytosol] | several | - | NCU06032 | -
TRANS-RXN2T-347-L2R[CCO-EXTRACELLULAR]: TRANS-RXN2T-347 | spermidine [extracellular space] + H+ [cytosol] -> spermidine [cytosol] + H+ [extracellular space] | several | - | - | -
TRANS-RXN2T-347-R2L[CCO-EXTRACELLULAR]: TRANS-RXN2T-347 | spermidine [cytosol] + H+ [extracellular space] -> spermidine [extracellular space] + H+ [cytosol] | several | - | - | -
TRANS-RXN2T-347-L2R[CCO-VAC-MEM]: TRANS-RXN2T-347 | spermidine [cytosol] + H+ [vacuolar lumen] -> spermidine [vacuolar lumen] + H+ [cytosol] | several | - | - | -
TRANS-RXN2T-347-R2L[CCO-VAC-MEM]: TRANS-RXN2T-347 | spermidine [vacuolar lumen] + H+ [cytosol] -> spermidine [cytosol] + H+ [vacuolar lumen] | several | - | - | -